One subsystem of Shewanella oneidensis MR-1 SEED model (ModelSEED/ProjectNotebooks), a genome-scale metabolic model of Shewanella oneidensis: 3 reactions and 5 genes.

1. (S)-3-Hydroxybutanoyl-CoA:NAD+ oxidoreductase, EC 1.1.1.35
   NAD + (S)-3-Hydroxybutyryl-CoA <-> NADH + H+ + Acetoacetyl-CoA  (cytosol)
   Genes: (peg.1545 and peg.21) or (peg.1545 and peg.2805)

2. Butanoyl-CoA:(acceptor) 2,3-oxidoreductase, EC 1.3.1.44
   NADH + H+ + Crotonyl-CoA -> NAD + Butyryl-CoA  (cytosol)
   Genes: peg.2259 or peg.2297

3. (S)-3-Hydroxybutanoyl-CoA 3-epimerase, EC 5.1.2.3
   (S)-3-Hydroxybutyryl-CoA <-> (R)-3-Hydroxybutanoyl-CoA  (cytosol)
   Genes: peg.21 or peg.2805

Subsystem: Acetyl-CoA fermentation to Butyrate